A KEGG organism pathway
Organism: Bacillus subtilis QB928 (Prokaryotes > Bacteria > Bacilli > Bacillus)
Derived from the reference map by orthology, which does not show that the pathway is active here.

## Reaction sequence 1
(1) Acetyl-[acyl-carrier protein] + Malonyl-[acyl-carrier protein] => Acetoacetyl-[acp]. Acetyl-[acyl-carrier protein] + Malonyl-[acyl-carrier protein] <=> Acetoacetyl-[acp] + CO2 + Acyl-carrier protein (R04355, EC 2.3.1.179). Catalysed by 3-oxoacyl-[acyl-carrier-protein] synthase II: fabF (B657_11340).
(2) Acetoacetyl-[acp] <=> (3R)-3-Hydroxybutanoyl-[acyl-carrier protein]. (3R)-3-Hydroxybutanoyl-[acyl-carrier protein] + NADP+ <=> Acetoacetyl-[acp] + NADPH + H+ (R04533, EC 1.1.1.100). Catalysed by 3-oxoacyl-[acyl-carrier protein] reductase: fabG (B657_15910), ymfI (B657_16870), ytkK (B657_29420), yusR (B657_32900), yusS (B657_32910).
(3) (3R)-3-Hydroxybutanoyl-[acyl-carrier protein] <=> But-2-enoyl-[acyl-carrier protein]. (3R)-3-Hydroxybutanoyl-[acyl-carrier protein] <=> But-2-enoyl-[acyl-carrier protein] + H2O (R04428, EC 4.2.1.59). Catalysed by 3-hydroxyacyl-[acyl-carrier-protein] dehydratase: fabZ (B657_36370).
(4) But-2-enoyl-[acyl-carrier protein] <=> Butyryl-[acp]. Butyryl-[acp] + NAD+ <=> But-2-enoyl-[acyl-carrier protein] + NADH + H+ (R04429, EC 1.3.1.9). Catalysed by enoyl-[acyl-carrier protein] reductase I: fabI (B657_11720). Alternatively: Butyryl-[acp] + NADP+ <=> But-2-enoyl-[acyl-carrier protein] + NADPH + H+ (R04430, EC 1.3.1.10, 1.3.1.104). Catalysed by enoyl-[acyl-carrier protein] reductase I: fabI; enoyl-[acyl-carrier protein] reductase III: fabL (B657_08650).
(5) Butyryl-[acp] + Malonyl-[acyl-carrier protein] => 3-Oxohexanoyl-[acp]. Butyryl-[acp] + Malonyl-[acyl-carrier protein] <=> 3-Oxohexanoyl-[acp] + CO2 + Acyl-carrier protein (R04952, EC 2.3.1.179). Catalysed by 3-oxoacyl-[acyl-carrier-protein] synthase II: fabF.
(6) 3-Oxohexanoyl-[acp] <=> (3R)-3-Hydroxyhexanoyl-[acyl-carrier protein]. (3R)-3-Hydroxyhexanoyl-[acyl-carrier protein] + NADP+ <=> 3-Oxohexanoyl-[acp] + NADPH + H+ (R04953, EC 1.1.1.100). Catalysed by 3-oxoacyl-[acyl-carrier protein] reductase: fabG, ymfI, ytkK, yusR, yusS.
(7) (3R)-3-Hydroxyhexanoyl-[acyl-carrier protein] <=> trans-Hex-2-enoyl-[acp]. (3R)-3-Hydroxyhexanoyl-[acyl-carrier protein] <=> trans-Hex-2-enoyl-[acp] + H2O (R04954, EC 4.2.1.59). Catalysed by 3-hydroxyacyl-[acyl-carrier-protein] dehydratase: fabZ.
(8) trans-Hex-2-enoyl-[acp] <=> Hexanoyl-[acp]. Hexanoyl-[acp] + NAD+ <=> trans-Hex-2-enoyl-[acp] + NADH + H+ (R04955, EC 1.3.1.9). Catalysed by enoyl-[acyl-carrier protein] reductase I: fabI. Alternatively: Hexanoyl-[acp] + NADP+ <=> trans-Hex-2-enoyl-[acp] + NADPH + H+ (R04956, EC 1.3.1.10, 1.3.1.104). Catalysed by enoyl-[acyl-carrier protein] reductase I: fabI; enoyl-[acyl-carrier protein] reductase III: fabL.
(9) Hexanoyl-[acp] + Malonyl-[acyl-carrier protein] => 3-Oxooctanoyl-[acp]. Hexanoyl-[acp] + Malonyl-[acyl-carrier protein] <=> 3-Oxooctanoyl-[acp] + CO2 + Acyl-carrier protein (R04957, EC 2.3.1.179). Catalysed by 3-oxoacyl-[acyl-carrier-protein] synthase II: fabF.
(10) 3-Oxooctanoyl-[acp] <=> (3R)-3-Hydroxyoctanoyl-[acyl-carrier protein]. (3R)-3-Hydroxyoctanoyl-[acyl-carrier protein] + NADP+ <=> 3-Oxooctanoyl-[acp] + NADPH + H+ (R04536, EC 1.1.1.100). Catalysed by 3-oxoacyl-[acyl-carrier protein] reductase: fabG, ymfI, ytkK, yusR, yusS.
(11) (3R)-3-Hydroxyoctanoyl-[acyl-carrier protein] <=> trans-Oct-2-enoyl-[acp]. (3R)-3-Hydroxyoctanoyl-[acyl-carrier protein] <=> trans-Oct-2-enoyl-[acp] + H2O (R04537, EC 4.2.1.59). Catalysed by 3-hydroxyacyl-[acyl-carrier-protein] dehydratase: fabZ.
(12) trans-Oct-2-enoyl-[acp] <=> Octanoyl-[acp]. Octanoyl-[acp] + NAD+ <=> trans-Oct-2-enoyl-[acp] + NADH + H+ (R04958, EC 1.3.1.9). Catalysed by enoyl-[acyl-carrier protein] reductase I: fabI. Alternatively: Octanoyl-[acp] + NADP+ <=> trans-Oct-2-enoyl-[acp] + NADPH + H+ (R04959, EC 1.3.1.10, 1.3.1.104). Catalysed by enoyl-[acyl-carrier protein] reductase I: fabI; enoyl-[acyl-carrier protein] reductase III: fabL.
(13) Octanoyl-[acp] + Malonyl-[acyl-carrier protein] => 3-Oxodecanoyl-[acp]. Octanoyl-[acp] + Malonyl-[acyl-carrier protein] <=> 3-Oxodecanoyl-[acp] + CO2 + Acyl-carrier protein (R04960, EC 2.3.1.179). Catalysed by 3-oxoacyl-[acyl-carrier-protein] synthase II: fabF.
(14) 3-Oxodecanoyl-[acp] <=> (3R)-3-Hydroxydecanoyl-[acyl-carrier protein]. (3R)-3-Hydroxydecanoyl-[acyl-carrier protein] + NADP+ <=> 3-Oxodecanoyl-[acp] + NADPH (R04534, EC 1.1.1.100). Catalysed by 3-oxoacyl-[acyl-carrier protein] reductase: fabG, ymfI, ytkK, yusR, yusS.
(15) (3R)-3-Hydroxydecanoyl-[acyl-carrier protein] <=> trans-Dec-2-enoyl-[acp]. (3R)-3-Hydroxydecanoyl-[acyl-carrier protein] <=> trans-Dec-2-enoyl-[acp] + H2O (R04535, EC 4.2.1.59). Catalysed by 3-hydroxyacyl-[acyl-carrier-protein] dehydratase: fabZ.
(16) trans-Dec-2-enoyl-[acp] <=> Decanoyl-[acp]. Decanoyl-[acp] + NAD+ <=> trans-Dec-2-enoyl-[acp] + NADH + H+ (R04961, EC 1.3.1.9). Catalysed by enoyl-[acyl-carrier protein] reductase I: fabI. Alternatively: Decanoyl-[acp] + NADP+ <=> trans-Dec-2-enoyl-[acp] + NADPH + H+ (R04962, EC 1.3.1.10, 1.3.1.104). Catalysed by enoyl-[acyl-carrier protein] reductase I: fabI; enoyl-[acyl-carrier protein] reductase III: fabL.
(17) Decanoyl-[acp] + Malonyl-[acyl-carrier protein] => 3-Oxododecanoyl-[acp]. Decanoyl-[acp] + Malonyl-[acyl-carrier protein] <=> 3-Oxododecanoyl-[acp] + CO2 + Acyl-carrier protein (R04963, EC 2.3.1.179). Catalysed by 3-oxoacyl-[acyl-carrier-protein] synthase II: fabF.
(18) 3-Oxododecanoyl-[acp] <=> (3R)-3-Hydroxydodecanoyl-[acyl-carrier protein]. (3R)-3-Hydroxydodecanoyl-[acyl-carrier protein] + NADP+ <=> 3-Oxododecanoyl-[acp] + NADPH + H+ (R04964, EC 1.1.1.100). Catalysed by 3-oxoacyl-[acyl-carrier protein] reductase: fabG, ymfI, ytkK, yusR, yusS.
(19) (3R)-3-Hydroxydodecanoyl-[acyl-carrier protein] <=> trans-Dodec-2-enoyl-[acp]. (3R)-3-Hydroxydodecanoyl-[acyl-carrier protein] <=> trans-Dodec-2-enoyl-[acp] + H2O (R04965, EC 4.2.1.59). Catalysed by 3-hydroxyacyl-[acyl-carrier-protein] dehydratase: fabZ.
(20) trans-Dodec-2-enoyl-[acp] <=> Dodecanoyl-[acyl-carrier protein]. Dodecanoyl-[acyl-carrier protein] + NAD+ <=> trans-Dodec-2-enoyl-[acp] + NADH + H+ (R04724, EC 1.3.1.9). Catalysed by enoyl-[acyl-carrier protein] reductase I: fabI. Alternatively: Dodecanoyl-[acyl-carrier protein] + NADP+ <=> trans-Dodec-2-enoyl-[acp] + NADPH + H+ (R04725, EC 1.3.1.10, 1.3.1.104). Catalysed by enoyl-[acyl-carrier protein] reductase I: fabI; enoyl-[acyl-carrier protein] reductase III: fabL.
(21) Dodecanoyl-[acyl-carrier protein] + Malonyl-[acyl-carrier protein] => 3-Oxotetradecanoyl-[acp]. Dodecanoyl-[acyl-carrier protein] + Malonyl-[acyl-carrier protein] <=> 3-Oxotetradecanoyl-[acp] + CO2 + Acyl-carrier protein (R04726, EC 2.3.1.179). Catalysed by 3-oxoacyl-[acyl-carrier-protein] synthase II: fabF.
(22) 3-Oxotetradecanoyl-[acp] <=> (3R)-3-Hydroxytetradecanoyl-[acyl-carrier protein]. (3R)-3-Hydroxytetradecanoyl-[acyl-carrier protein] + NADP+ <=> 3-Oxotetradecanoyl-[acp] + NADPH + H+ (R04566, EC 1.1.1.100). Catalysed by 3-oxoacyl-[acyl-carrier protein] reductase: fabG, ymfI, ytkK, yusR, yusS.
(23) (3R)-3-Hydroxytetradecanoyl-[acyl-carrier protein] <=> trans-Tetradec-2-enoyl-[acp]. (3R)-3-Hydroxytetradecanoyl-[acyl-carrier protein] <=> trans-Tetradec-2-enoyl-[acp] + H2O (R04568, EC 4.2.1.59). Catalysed by 3-hydroxyacyl-[acyl-carrier-protein] dehydratase: fabZ.
(24) trans-Tetradec-2-enoyl-[acp] <=> Tetradecanoyl-[acp]. Tetradecanoyl-[acp] + NAD+ <=> trans-Tetradec-2-enoyl-[acp] + NADH + H+ (R04966, EC 1.3.1.9). Catalysed by enoyl-[acyl-carrier protein] reductase I: fabI. Alternatively: Tetradecanoyl-[acp] + NADP+ <=> trans-Tetradec-2-enoyl-[acp] + NADPH + H+ (R04967, EC 1.3.1.10, 1.3.1.104). Catalysed by enoyl-[acyl-carrier protein] reductase I: fabI; enoyl-[acyl-carrier protein] reductase III: fabL.
(25) Tetradecanoyl-[acp] + Malonyl-[acyl-carrier protein] => 3-Oxohexadecanoyl-[acp]. Tetradecanoyl-[acp] + Malonyl-[acyl-carrier protein] <=> 3-Oxohexadecanoyl-[acp] + CO2 + Acyl-carrier protein (R04968, EC 2.3.1.179). Catalysed by 3-oxoacyl-[acyl-carrier-protein] synthase II: fabF.
(26) 3-Oxohexadecanoyl-[acp] <=> (3R)-3-Hydroxypalmitoyl-[acyl-carrier protein]. (3R)-3-Hydroxypalmitoyl-[acyl-carrier protein] + NADP+ <=> 3-Oxohexadecanoyl-[acp] + NADPH + H+ (R04543, EC 1.1.1.100). Catalysed by 3-oxoacyl-[acyl-carrier protein] reductase: fabG, ymfI, ytkK, yusR, yusS.
(27) (3R)-3-Hydroxypalmitoyl-[acyl-carrier protein] <=> trans-Hexadec-2-enoyl-[acp]. (3R)-3-Hydroxypalmitoyl-[acyl-carrier protein] <=> trans-Hexadec-2-enoyl-[acp] + H2O (R04544, EC 4.2.1.59). Catalysed by 3-hydroxyacyl-[acyl-carrier-protein] dehydratase: fabZ.
(28) trans-Hexadec-2-enoyl-[acp] <=> Hexadecanoyl-[acp]. Hexadecanoyl-[acp] + NAD+ <=> trans-Hexadec-2-enoyl-[acp] + NADH + H+ (R04969, EC 1.3.1.9). Catalysed by enoyl-[acyl-carrier protein] reductase I: fabI. Alternatively: Hexadecanoyl-[acp] + NADP+ <=> trans-Hexadec-2-enoyl-[acp] + NADPH + H+ (R04970, EC 1.3.1.10, 1.3.1.104). Catalysed by enoyl-[acyl-carrier protein] reductase I: fabI; enoyl-[acyl-carrier protein] reductase III: fabL.

## Reaction sequence 2 (genes listed for only part of it)
(1) Acetyl-CoA <=> Malonyl-CoA. ATP + Acetyl-CoA + HCO3- <=> ADP + Orthophosphate + Malonyl-CoA (R00742, EC 6.4.1.2). Catalysed by acetyl-CoA carboxylase, biotin carboxylase subunit: yngHA (B657_18240), accC (B657_24340); acetyl-CoA carboxylase carboxyl transferase subunit alpha: accA (B657_29200); acetyl-CoA carboxylase carboxyl transferase subunit beta: accD (B657_29210); acetyl-CoA carboxylase biotin carboxyl carrier protein: yngHB (B657_18239), accB (B657_24350).
(2) Malonyl-CoA => Malonyl-[acyl-carrier protein]. Malonyl-CoA + Acyl-carrier protein <=> CoA + Malonyl-[acyl-carrier protein] (R01626, EC 2.3.1.39). Catalysed by [acyl-carrier-protein] S-malonyltransferase: fabD (B657_15900).
(3) From the substrate of step 1: Acetyl-CoA => Acetyl-[acyl-carrier protein]. Reaction R01624. No gene is listed for this step.
(4) Acetyl-[acyl-carrier protein] + Malonyl-[acyl-carrier protein] => Acetoacetyl-[acp]. Reaction R04355 (fabF), as in step 1 of reaction sequence 1.
Alternative to steps 3-4: Acetyl-CoA + Malonyl-[acyl-carrier protein] => Acetoacetyl-[acp]. Acetyl-CoA + Malonyl-[acyl-carrier protein] <=> Acetoacetyl-[acp] + CoA + CO2 (R10707, EC 2.3.1.180). Catalysed by 3-oxoacyl-[acyl-carrier-protein] synthase III: fabHB (B657_10170), fabHA (B657_11330).

## Further reactions
Hexadecanoic acid => Palmitoyl-CoA. ATP + Hexadecanoic acid + CoA <=> AMP + Palmitoyl-CoA + Diphosphate (R01280, EC 6.2.1.3). Catalysed by long-chain-fatty-acid---CoA ligase: lcfB (B657_10270), lcfA (B657_28560).
Acyl-[acyl-carrier protein] + Malonyl-[acyl-carrier protein] => 3-Oxoacyl-[acyl-carrier protein]. Acyl-[acyl-carrier protein] + Malonyl-[acyl-carrier protein] <=> 3-Oxoacyl-[acyl-carrier protein] + CO2 + Acyl-carrier protein (R02768, EC 2.3.1.179). Catalysed by 3-oxoacyl-[acyl-carrier-protein] synthase II: fabF.
3-Oxoacyl-[acyl-carrier protein] <=> (3R)-3-Hydroxyacyl-[acyl-carrier protein]. (3R)-3-Hydroxyacyl-[acyl-carrier protein] + NADP+ <=> 3-Oxoacyl-[acyl-carrier protein] + NADPH + H+ (R02767, EC 1.1.1.100). Catalysed by 3-oxoacyl-[acyl-carrier protein] reductase: fabG, ymfI, ytkK, yusR, yusS.
(3R)-3-Hydroxyacyl-[acyl-carrier protein] <=> trans-2,3-Dehydroacyl-[acyl-carrier protein]. (3R)-3-Hydroxyacyl-[acyl-carrier protein] <=> trans-2,3-Dehydroacyl-[acyl-carrier protein] + H2O (R10208, EC 4.2.1.59). Catalysed by 3-hydroxyacyl-[acyl-carrier-protein] dehydratase: fabZ.
trans-2,3-Dehydroacyl-[acyl-carrier protein] <=> Acyl-[acyl-carrier protein]. Acyl-[acyl-carrier protein] + NAD+ <=> trans-2,3-Dehydroacyl-[acyl-carrier protein] + NADH + H+ (R01403, EC 1.3.1.9). Catalysed by enoyl-[acyl-carrier protein] reductase I: fabI.
trans-2,3-Dehydroacyl-[acyl-carrier protein] <=> Acyl-[acyl-carrier protein]. Acyl-[acyl-carrier protein] + NADP+ <=> trans-2,3-Dehydroacyl-[acyl-carrier protein] + NADPH + H+ (R01404, EC 1.3.1.10, 1.3.1.104). Catalysed by enoyl-[acyl-carrier protein] reductase I: fabI; enoyl-[acyl-carrier protein] reductase III: fabL.
Hexadecanoyl-[acp] + Malonyl-[acyl-carrier protein] => 3-Oxostearoyl-[acp]. Hexadecanoyl-[acp] + Malonyl-[acyl-carrier protein] <=> 3-Oxostearoyl-[acp] + Acyl-carrier protein + CO2 (R07762, EC 2.3.1.179). Catalysed by 3-oxoacyl-[acyl-carrier-protein] synthase II: fabF.
3-Oxostearoyl-[acp] <=> (3R)-3-Hydroxyoctadecanoyl-[acyl-carrier protein]. 3-Oxostearoyl-[acp] + NADPH + H+ <=> (3R)-3-Hydroxyoctadecanoyl-[acyl-carrier protein] + NADP+ (R07763, EC 1.1.1.100). Catalysed by 3-oxoacyl-[acyl-carrier protein] reductase: fabG, ymfI, ytkK, yusR, yusS.
(3R)-3-Hydroxyoctadecanoyl-[acyl-carrier protein] <=> (2E)-Octadecenoyl-[acp]. (3R)-3-Hydroxyoctadecanoyl-[acyl-carrier protein] <=> (2E)-Octadecenoyl-[acp] + H2O (R07764, EC 2.3.1.-, 4.2.1.-). Catalysed by 3-hydroxyacyl-[acyl-carrier-protein] dehydratase: fabZ.
(2E)-Octadecenoyl-[acp] <=> Octadecanoyl-[acyl-carrier protein]. (2E)-Octadecenoyl-[acp] + NADH + H+ <=> Octadecanoyl-[acyl-carrier protein] + NAD+ (R07765, EC 1.3.1.9). Catalysed by enoyl-[acyl-carrier protein] reductase I: fabI.
Long-chain fatty acid => Long-chain acyl-CoA. ATP + Long-chain fatty acid + CoA <=> AMP + Diphosphate + Long-chain acyl-CoA (R00390, EC 6.2.1.3). Catalysed by long-chain-fatty-acid---CoA ligase: lcfB, lcfA.

## Other genes on the map
acpA (B657_15920): Acyl carrier protein [K02078]

The pathway described above: Fatty acid biosynthesis - Bacillus subtilis QB928
KEGG pathway bsq00061
Class: Metabolism > Lipid metabolism

## Modules complete in this genome
beta-Oxidation, acyl-CoA synthesis (M00086)
Fatty acid biosynthesis, initiation (M00082)
Fatty acid biosynthesis, elongation (M00083)
